AGORA2 Streptococcus pneumoniae GA44511: Methionine and cysteine metabolism
Organism: Streptococcus pneumoniae GA44511
17 reactions and 19 genes.

1. Methyltransferase (5MTHCYST), EC 2.1.1.-
   5 Methyltetrahydropteroyltri L glutamate + S-Adenosyl-L-homocysteine + H+ ⇌ S-Adenosyl-L-methionine + Tetrahydropteroyltri L glutamate  (cytosol)
   Genes: SPAR86_RS06200

2. S-adenosylhomocysteine nucleosidase reversible (AHCYSNS_r), EC 3.2.2.9
   S-Adenosyl-L-homocysteine + H2O ⇌ Adenine + S-Ribosyl-L-homocysteine  (cytosol)
   Genes: SPAR86_RS08125 and SPAR86_RS08125

3. S-ribosylhomocysteine cleavage enzyme (RHCCE), EC 4.4.1.21
   S-Ribosyl-L-homocysteine → 4,5-dihydroxy-2,3-pentanedione + L-homocysteine  (cytosol)
   Genes: SPAR86_RS05095

4. Cystathionine Beta-Synthase (CYSTS), EC 4.2.1.22
   L-homocysteine + L-serine → L-cystathionine + H2O  (cytosol)
   Genes: 760827.3.2191_5.peg

5. cystathionine b-lyase (CYSTL), EC 4.4.1.8
   L-cystathionine + H2O → L-homocysteine + Ammonium + Pyruvate  (cytosol)
   Genes: 760827.3.1466_18.peg or 760827.3.641_18.peg

6. 5 methyltetrahydropteroyltriglutamate homocysteine S methyltransferase (MTHPTGHM), EC 2.1.1.14
   5 Methyltetrahydropteroyltri L glutamate + L-homocysteine → L-methionine + Tetrahydropteroyltri L glutamate  (cytosol)
   Genes: 760827.3.558_18.peg

7. Methionine Adenosyltransferase (METAT), EC 2.5.1.6
   ATP + H2O + L-methionine → S-Adenosyl-L-methionine + phosphate + Diphosphate  (cytosol)
   Genes: SPAR86_RS06965

8. L-methionine-S-oxide reductase, reversible (METSOXR1r), EC 1.8.4.13, 1.8.4.14
   L-Methionine Sulfoxide + Reduced thioredoxin ⇌ H2O + L-methionine + Oxidized thioredoxin  (cytosol)
   Genes: SPAR86_RS09700 or SPAR86_RS06520

9. cysteine synthase (Thiosulfate) (CYSS3r), EC 2.5.1.47
   O-Acetyl-L-serine + Reduced thioredoxin + thiosulfate(2-) ⇌ Acetate + L-cysteine + H+ + Sulfite + Oxidized thioredoxin  (cytosol)
   Genes: SPAR86_RS14195

10. Cysteine Desulfhydrase (CYSDS), EC 4.4.1.1
   L-cysteine + H2O → Hydrogen sulfide + Ammonium + Pyruvate  (cytosol)
   Genes: SPAR86_RS06585

11. cysteine synthase (CYSS), EC 2.5.1.47
   O-Acetyl-L-serine + Hydrogen sulfide → Acetate + L-cysteine + H+  (cytosol)
   Genes: 760827.3.2191_5.peg

12. O-Acetyl-L-homoserine succinate-lyase (adding cysteine) (METB1), EC 2.5.1.48
   O-Acetyl-L-homoserine + L-cysteine → Acetate + L-cystathionine + H+  (cytosol)
   Genes: 760827.3.1467.peg

13. O-succinylhomoserine lyase reversible (SHSL1r), EC 4.2.99.9
   L-cysteine + O-Succinyl-L-homoserine ⇌ L-cystathionine + H+ + Succinate  (cytosol)
   Genes: SPAR86_RS10480

14. O-succinylhomoserine lyase (elimination), reversible (SHSL4r), EC 4.2.99.9
   H2O + O-Succinyl-L-homoserine ⇌ 2-Oxobutanoate + H+ + Ammonium + Succinate  (cytosol)
   Genes: SPAR86_RS10480

15. homoserine O-succinyltransferase (HSST), EC 2.3.1.46
   L-homoserine + Succinyl-CoA → CoA + O-Succinyl-L-homoserine  (cytosol)
   Genes: 760827.3.1573.peg

16. Serine acetyltransferase (EC 2.3.1.30) (SERATi)
   Acetyl-CoA + L-serine → O-Acetyl-L-serine + CoA  (cytosol)
   Genes: 760827.3.2062_3.peg or 760827.3.561_1.peg

17. L-Serine Ammonia-Lyase Ec:4.3.1.17 (r0060)
   L-serine → Ammonium + Pyruvate  (cytosol)
   Genes: SPAR86_RS03970 and SPAR86_RS03975

Genes: SPAR86_RS06200, SPAR86_RS08125, SPAR86_RS06585, 760827.3.2191_5.peg, SPAR86_RS14195, 760827.3.1466_18.peg, 760827.3.641_18.peg, 760827.3.1573.peg, SPAR86_RS06965, 760827.3.1467.peg, SPAR86_RS09700, SPAR86_RS06520, 760827.3.558_18.peg, SPAR86_RS05095, 760827.3.2062_3.peg, 760827.3.561_1.peg, SPAR86_RS10480, SPAR86_RS03970, SPAR86_RS03975